Lactobacillus equi DPC 6820 (Tjmoutinho/Lactobacillus): Valine, leucine and isoleucine degradation
Organism: Ligilactobacillus equi DPC 6820
3 reactions and 1 gene.
The model file names no subsystems; reactions are grouped by the subsystem or pathway that their identifiers have in BiGG, VMH, KEGG or MetaCyc, so a group may be only a fragment of its pathway.

1. L-Isoleucine:2-oxoglutarate aminotransferase, EC 2.6.1.42
   2-Oxoglutarate + L-Isoleucine <=> L-Glutamate + 3MOP  (cytosol)
   Genes: 1392007_._3_._peg_._442

2. L-Valine:2-oxoglutarate aminotransferase, EC 2.6.1.42, 2.6.1.6
   2-Oxoglutarate + L-Valine <=> L-Glutamate + 3-Methyl-2-oxobutanoate  (cytosol)
   Genes: 1392007_._3_._peg_._442

3. L-Leucine:2-oxoglutarate aminotransferase, EC 2.6.1.42, 2.6.1.6, 2.6.1.67
   2-Oxoglutarate + L-Leucine <=> L-Glutamate + 4MOP  (cytosol)
   Genes: 1392007_._3_._peg_._442